One subsystem of 105841.48 (emmamglass/ProbioticsAndWomensHealth), a genome-scale metabolic model of Anaerostipes caccae: 3 reactions and 3 genes.
The model file names no subsystems; reactions are grouped by the subsystem or pathway that their identifiers have in BiGG, VMH, KEGG or MetaCyc, so a group may be only a fragment of its pathway.
Gene identifiers with a prefix, such as acac:EYQ97_03755, appear to be sequence matches in KEGG and can belong to other species.

- BIOT + ATP → Biotinyl-5-AMP + PPi in the cytosol. Biotin:CoA ligase (AMP-forming) (EC 6.2.1.11, 6.3.4.10, 6.3.4.11), encoded by acac:EYQ97_03755 or wci:WS105_0555.
- Apo-[carboxylase] + Biotinyl-5-AMP ⇌ AMP + 2 H+ + Holo-[carboxylase] in the cytosol. Biotinyl-5'-AMP:apo-[carboxylase] ligase (AMP-forming) (EC 6.3.4.10, 6.3.4.11, 6.3.4.15), encoded by acac:EYQ97_03755 or wci:WS105_0555.
- O-[S-(6-methoxycarbonylhexanoyl)pantetheine-4'-phosphoryl]-L-serine(1-) residue + H2O ⇌ 7-Hydroxy-7-oxoheptanoyl-[acyl-carrier protein] + Methanol in the cytosol. Pimelyl-[Acyl-Carrier Protein] Methyl Ester Hydrolase (EC 3.1.1.85), encoded by fad:CDH04_04940.

Subsystem: Biotin metabolism